Riboflavin metabolism in an organism or community that the file does not name
Subsystem of bin27_SPAdes_re-assembly_contigs.fa_assembly.RAST.mdl (vicru93/Community-scale-metabolic-modelling-in-AD), a genome-scale metabolic model of an organism or community that the file does not name. It holds 9 reactions and 9 genes.
The model file names no subsystems; reactions are grouped by the subsystem or pathway that their identifiers have in BiGG, VMH, KEGG or MetaCyc, so a group may be only a fragment of its pathway.

reaction | equation | compartment | EC | gene rule | PMID
rxn05040_c0: D-ribulose 5-phosphate formate-lyase (L-3,4-dihydroxybutan-2-one 4-phosphate-forming) | D-Ribulose5-phosphate -> Formate + H+ + 3-4-dihydroxy-2-butanone4-phosphate | cytosol | 4.1.99.12 | bin27_SPAdes_re-assembly_contigs.fa_assembly.RAST.CDS.2906 | -
rxn03080_c0: 5-amino-6-(D-ribitylamino)uracil butanedionetransferase | 4--1-D-Ribitylamino-5-aminouracil + 3-4-dihydroxy-2-butanone4-phosphate -> 2 H2O + Phosphate + H+ + 6-7-Dimethyl-8--1-D-ribityllumazine | cytosol | 2.5.1.78 | bin27_SPAdes_re-assembly_contigs.fa_assembly.RAST.CDS.2609_mRNA and bin27_SPAdes_re-assembly_contigs.fa_assembly.RAST.CDS.2609 | -
rxn00048_c0: 6,7-Dimethyl-8-(1-D-ribityl)lumazine:6,7-dimethyl-8-(1-D-ribityl)lumazine 2,3-butanediyltransferase | H+ + 2 6-7-Dimethyl-8--1-D-ribityllumazine -> Riboflavin + 4--1-D-Ribitylamino-5-aminouracil | cytosol | 2.5.1.9 | bin27_SPAdes_re-assembly_contigs.fa_assembly.RAST.CDS.193 and bin27_SPAdes_re-assembly_contigs.fa_assembly.RAST.CDS.193_mRNA | -
rxn00300_c0: GTP 7,8-8,9-dihydrolase (diphosphate-forming) | 3 H2O + GTP -> PPi + Formate + 3 H+ + 2,5-Diamino-6-(5'-phosphoribosylamino)-4-pyrimidineone | cytosol | 3.5.4.25 | bin27_SPAdes_re-assembly_contigs.fa_assembly.RAST.CDS.2906 | -
rxn10504_c0: 2,5-diamino-6-(5-phospho-D-ribitylamino)pyrimidin-4(3H)-one:NAD+ 1'-oxidoreductase | NADH + H+ + 2,5-Diamino-6-(5'-phosphoribosylamino)-4-pyrimidineone <-> NAD + 2,5-diamino-6-ribitylamino-4(3H)-pyrimidinone 5'-phosphate | cytosol | 1.1.1.302 | bin27_SPAdes_re-assembly_contigs.fa_assembly.RAST.CDS.2619_mRNA and bin27_SPAdes_re-assembly_contigs.fa_assembly.RAST.CDS.2619 | -
rxn02475_c0: 2,5-Diamino-6-hydroxy-4-(5-phosphoribosylamino)-pyrimidine 2-aminohydrolase | H2O + H+ + 2,5-Diamino-6-(5'-phosphoribosylamino)-4-pyrimidineone -> 5-Amino-6--5-phosphoribosylaminouracil + NH3 | cytosol | 3.5.4.26 | - | -
rxn02474_c0: 5-amino-6-(5-phosphoribitylamino)uracil:NADP+ 1'-oxidoreductase | NADPH + H+ + 5-Amino-6--5-phosphoribosylaminouracil -> NADP + 5-Amino-6--5-phosphoribitylaminouracil | cytosol | 1.1.1.193 | - | -
rxn05039_c0: pyrimidine phosphatase | 5-Amino-6--5-phosphoribitylaminouracil + H2O -> Phosphate + 4--1-D-Ribitylamino-5-aminouracil | cytosol | 3.1.3.104, 3.1.3.- | - | -
rxn00122_c0: ATP:FMN adenylyltransferase | ATP + FMN -> PPi + FAD | cytosol | 2.7.7.2 | bin27_SPAdes_re-assembly_contigs.fa_assembly.RAST.CDS.939_mRNA and bin27_SPAdes_re-assembly_contigs.fa_assembly.RAST.CDS.939 | -

Genes: bin27_SPAdes_re-assembly_contigs.fa_assembly.RAST.CDS.2906, bin27_SPAdes_re-assembly_contigs.fa_assembly.RAST.CDS.2609_mRNA, bin27_SPAdes_re-assembly_contigs.fa_assembly.RAST.CDS.2609, bin27_SPAdes_re-assembly_contigs.fa_assembly.RAST.CDS.193, bin27_SPAdes_re-assembly_contigs.fa_assembly.RAST.CDS.193_mRNA, bin27_SPAdes_re-assembly_contigs.fa_assembly.RAST.CDS.939_mRNA, bin27_SPAdes_re-assembly_contigs.fa_assembly.RAST.CDS.939, bin27_SPAdes_re-assembly_contigs.fa_assembly.RAST.CDS.2619_mRNA, bin27_SPAdes_re-assembly_contigs.fa_assembly.RAST.CDS.2619